One subsystem of AGORA2 Salmonella enterica subsp enterica serovar Enteritidis str CDC 2010K 1884, a genome-scale metabolic model of Salmonella enterica subsp enterica serovar Enteritidis str CDC 2010K 1884, version 2.01: 13 reactions and 12 genes.

1. adenylsuccinate lyase, EC 4.3.2.2
   N6-(1,2-Dicarboxyethyl)-AMP <-> AMP + Fumarate  (cytosol)
   Genes: SEEE1884_RS33725

2. adenylosuccinate lyase, EC 4.3.2.2
   (S)-2-[5-Amino-1-(5-phospho-D-ribosyl)imidazole-4-carboxamido]succinate <-> 5-Amino-1-(5-Phospho-D-ribosyl)imidazole-4-carboxamide + Fumarate  (cytosol)
   Genes: SEEE1884_RS33725

3. Phosphoribosylaminoimidazolecarboxamide Formyltransferase, EC 2.1.2.3
   10-Formyltetrahydrofolate + 5-Amino-1-(5-Phospho-D-ribosyl)imidazole-4-carboxamide <-> 5-Formamido-1-(5-phospho-D-ribosyl)imidazole-4-carboxamide + 5,6,7,8-Tetrahydrofolate  (cytosol)
   Genes: 882873.3.3258_12.peg

4. IMP Cyclohydrolase, EC 2.1.2.3, 3.5.4.10
   H2O + IMP <-> 5-Formamido-1-(5-phospho-D-ribosyl)imidazole-4-carboxamide  (cytosol)
   Genes: 882873.3.3258_12.peg

5. Glutamine Phosphoribosyldiphosphate Amidotransferase, EC 2.4.2.14
   L-glutamine + H2O + 5-Phospho-alpha-D-ribose 1-diphosphate -> L-glutamate + Diphosphate + 5-Phospho-beta-D-ribosylamine  (cytosol)
   Genes: 882873.3.3899.peg

6. phosphoribosylglycinamide synthetase, EC 6.3.4.13
   ATP + Glycine + 5-Phospho-beta-D-ribosylamine -> ADP + N1-(5-Phospho-D-ribosyl)glycinamide + H+ + phosphate  (cytosol)
   Genes: 882873.3.3257.peg

7. phosphoribosylglycinamide formyltransferase, irreversible, EC 2.1.2.2
   10-Formyltetrahydrofolate + N1-(5-Phospho-D-ribosyl)glycinamide -> N2-Formyl-N1-(5-phospho-D-ribosyl)glycinamide + H+ + 5,6,7,8-Tetrahydrofolate  (cytosol)
   Genes: 882873.3.2768_4.peg or 882873.3.3752_3.peg

8. Phosphoribosylformylglycinamidine Synthase, EC 6.3.5.3
   ATP + N2-Formyl-N1-(5-phospho-D-ribosyl)glycinamide + L-glutamine + H2O -> ADP + 2-(Formamido)-N1-(5-phospho-D-ribosyl)acetamidine + L-glutamate + H+ + phosphate  (cytosol)
   Genes: 882873.3.3682_5_6.peg or 882873.3.3682_5_6.peg

9. phosphoribosylaminoimidazole synthase, EC 6.3.3.1
   ATP + 2-(Formamido)-N1-(5-phospho-D-ribosyl)acetamidine -> ADP + 5-amino-1-(5-phospho-D-ribosyl)imidazole + 2 H+ + phosphate  (cytosol)
   Genes: 882873.3.3753_8.peg

10. Phosphoribosylaminoimidazole carboxylase, EC 4.1.1.21
   5-amino-1-(5-phospho-D-ribosyl)imidazole + ATP + Bicarbonate -> 5-amino-1-(5-phospho-D-ribosyl)imidazole-4-carboxylate + ADP + H+ + phosphate  (cytosol)
   Genes: 882873.3.1117_15.peg

11. phosphoribosylaminoimidazolesuccinocarboxamide synthase, EC 6.3.2.6
   5-amino-1-(5-phospho-D-ribosyl)imidazole-4-carboxylate + L-aspartate + ATP -> (S)-2-[5-Amino-1-(5-phospho-D-ribosyl)imidazole-4-carboxamido]succinate + ADP + H+ + phosphate  (cytosol)
   Genes: 882873.3.3769_10.peg

12. GAR transformylase-T, EC 2.1.2.-
   ATP + Formate + N1-(5-Phospho-D-ribosyl)glycinamide -> ADP + N2-Formyl-N1-(5-phospho-D-ribosyl)glycinamide + H+ + phosphate  (cytosol)
   Genes: SEEE1884_RS37115

13. Insosine Kinase, EC 2.7.1.73
   ATP + Inosine -> ADP + H+ + IMP  (cytosol)
   Genes: SEEE1884_RS29675

Subsystem: Purine synthesis